One subsystem of NT5004 (franciscozorrilla/melanie_screen_GEMs), a genome-scale metabolic model of an organism or community that the file does not name: 118 reactions and 99 genes.
The model file names no subsystems; reactions are grouped by the subsystem or pathway that their identifiers have in BiGG, VMH, KEGG or MetaCyc, so a group may be only a fragment of its pathway.

reaction | equation | compartment | EC | gene rule | PMID
4-amino-4-deoxychorismate synthase | Chorismate + L-Glutamine → 4-amino-4-deoxychorismate + L-Glutamate | cytosol | 2.6.1.85 | NZ_CP040530_1_3239 or (NZ_CP040530_1_3239 and NZ_CP040530_1_3486) | -
4-aminobenzoate synthase | 4-amino-4-deoxychorismate → 4-Aminobenzoate + H+ + Pyruvate | cytosol | 4.1.3.38 | NZ_CP040530_1_3139 or NZ_CP040530_1_3487 | -
Dihydropteroate synthase | 4-Aminobenzoate + 6-hydroxymethyl-dihydropterin pyrophosphate → Dihydropteroate + Diphosphate | cytosol | 2.5.1.15 | NZ_CP040530_1_1534 | -
Dihydrofolate synthase | ATP + Dihydropteroate + L-Glutamate → ADP + 7,8-Dihydrofolate + H+ + Phosphate | cytosol | 6.3.2.17 | NZ_CP040530_1_4067 | -
Dihydrofolate reductase | 7,8-Dihydrofolate + H+ + NADPH ⇌ NADP+ + 5,6,7,8-Tetrahydrofolate | cytosol | 1.5.1.3 | NZ_CP040530_1_4793 | -
1-deoxy-D-xylulose 5-phosphate synthase | Glyceraldehyde 3-phosphate + H+ + Pyruvate → CO2 + 1-deoxy-D-xylulose 5-phosphate | cytosol | 2.2.1.7 | NZ_CP040530_1_1998 or NZ_CP040530_1_4137 | -
1-deoxy-D-xylulose reductoisomerase | 1-deoxy-D-xylulose 5-phosphate + H+ + NADPH → 2-C-methyl-D-erythritol 4-phosphate + NADP+ | cytosol | 1.1.1.267 | NZ_CP040530_1_4744 | -
2-C-methyl-D-erythritol 4-phosphate cytidylyltransferase | 2-C-methyl-D-erythritol 4-phosphate + CTP + H+ → 4-(cytidine 5'-diphospho)-2-C-methyl-D-erythritol + Diphosphate | cytosol | 2.7.7.60 | NZ_CP040530_1_1818 or NZ_CP040530_1_4389 or NZ_CP040530_1_746 | -
4-(cytidine 5'-diphospho)-2-C-methyl-D-erythritol kinase | 4-(cytidine 5'-diphospho)-2-C-methyl-D-erythritol + ATP → 2-phospho-4-(cytidine 5'-diphospho)-2-C-methyl-D-erythritol + ADP + H+ | cytosol | 2.7.1.148 | NZ_CP040530_1_3336 | -
2-C-methyl-D-erythritol 2,4-cyclodiphosphate synthase | 2-phospho-4-(cytidine 5'-diphospho)-2-C-methyl-D-erythritol → 2-C-methyl-D-erythritol 2,4-cyclodiphosphate + CMP | cytosol | 4.6.1.12 | NZ_CP040530_1_1779 | -
2C-methyl-D-erythritol 2,4 cyclodiphosphate dehydratase | 2-C-methyl-D-erythritol 2,4-cyclodiphosphate + 2 Flavodoxin reduced + H+ → 2 Flavodoxin semi oxidized + 1-hydroxy-2-methyl-2-(E)-butenyl 4-diphosphate + H2O | cytosol | - | NZ_CP040530_1_3224 | -
1-hydroxy-2-methyl-2-(E)-butenyl 4-diphosphate reductase (dmpp) | H+ + 1-hydroxy-2-methyl-2-(E)-butenyl 4-diphosphate + NADH → Dimethylallyl diphosphate + H2O + NAD+ | cytosol | 1.17.1.2 | NZ_CP040530_1_2251 or NZ_CP040530_1_4806 | -
Dimethylallyltranstransferase | Dimethylallyl diphosphate + Isopentenyl diphosphate → Geranyl diphosphate + Diphosphate | cytosol | 2.5.1.1 | NZ_CP040530_1_1143 or NZ_CP040530_1_4803 | -
Geranyltranstransferase | Geranyl diphosphate + Isopentenyl diphosphate → Farnesyl diphosphate + Diphosphate | cytosol | 2.5.1.10 | NZ_CP040530_1_1143 or NZ_CP040530_1_4803 | -
Octaprenyl pyrophosphate synthase | Farnesyl diphosphate + 5 Isopentenyl diphosphate → All-trans-Octaprenyl diphosphate + 5 Diphosphate | cytosol | 2.5.1.90 | NZ_CP040530_1_1143 | -
1,4-dihydroxy-2-naphthoate octaprenyltransferase | 1,4-Dihydroxy-2-naphthoate + All-trans-Octaprenyl diphosphate → 2-Demethylmenaquinone 8 + CO2 + H+ + Diphosphate | cytosol | - | NZ_CP040530_1_4757 | -
1,4-dihydroxy-2-naphthoate octaprenyltransferase | 1,4-Dihydroxy-2-naphthoate + H+ + All-trans-Octaprenyl diphosphate → 2-Demethylmenaquinol 8 + CO2 + Diphosphate | cytosol | 2.5.1.74 | NZ_CP040530_1_4757 | -
S-adenosylmethione:2-demthylmenaquinole methyltransferase (menaquinone 8) | 2-Demethylmenaquinol 8 + S-Adenosyl-L-methionine → S-Adenosyl-L-homocysteine + H+ + Menaquinol 8 | cytosol | 2.1.1.163 | NZ_CP040530_1_2119 | -
Undecaprenyl diphosphate synthase | Farnesyl diphosphate + 8 Isopentenyl diphosphate → 8 Diphosphate + Undecaprenyl diphosphate | cytosol | 2.5.1, 2.5.1.31, 2.5.1. | NZ_CP040530_1_1613 | -
Isopentenyl-diphosphate D-isomerase | Isopentenyl diphosphate ⇌ Dimethylallyl diphosphate | cytosol | 5.3.3.2 | NZ_CP040530_1_1866 | -
1-hydroxy-2-methyl-2-(E)-butenyl 4-diphosphate reductase (ipdp) | H+ + 1-hydroxy-2-methyl-2-(E)-butenyl 4-diphosphate + NADH → H2O + Isopentenyl diphosphate + NAD+ | cytosol | 1.17.1.2 | NZ_CP040530_1_2251 or NZ_CP040530_1_4806 | -
Pyridoxine 5'-phosphate synthase | 1-deoxy-D-xylulose 5-phosphate + NAD+ + O-Phospho-4-hydroxy-L-threonine → CO2 + H+ + 2 H2O + NADH + Pyridoxine 5'-phosphate + Phosphate | cytosol | - | NZ_CP040530_1_1813 or NZ_CP040530_1_2279 or (NZ_CP040530_1_1813 and NZ_CP040530_1_2279) | -
Pyridoxine 5'-phosphate oxidase | O2 + Pyridoxine 5'-phosphate → Hydrogen peroxide + Pyridoxal 5'-phosphate | cytosol | 1.4.3.5 | NZ_CP040530_1_2288 or NZ_CP040530_1_4311 | -
D-alanine transaminase | D-Alanine + Pyridoxal 5'-phosphate → Pyridoxamine 5'-phosphate + Pyruvate | cytosol | - | NZ_CP040530_1_3456 | -
Pyridoxamine 5'-phosphate oxidase | H2O + O2 + Pyridoxamine 5'-phosphate → Hydrogen peroxide + Ammonium + Pyridoxal 5'-phosphate | cytosol | 1.4.3.5 | NZ_CP040530_1_2288 or NZ_CP040530_1_4311 | -
Alanine transaminase | L-Alanine + Pyridoxal 5'-phosphate → Pyridoxamine 5'-phosphate + Pyruvate | cytosol | - | NZ_CP040530_1_3456 | -
Pyridoxal 5-phosphate phosphatase | H2O + Pyridoxal 5'-phosphate → Phosphate + Pyridoxal | cytosol | 3.1.3.74 | NZ_CP040530_1_1236 or NZ_CP040530_1_2608 | -
Pyridoxal kinase | ATP + Pyridoxal → ADP + H+ + Pyridoxal 5'-phosphate | cytosol | 2.7.1.35 | NZ_CP040530_1_2368 | -
Pyridoxine 5-phosphate phosphatase | H2O + Pyridoxine 5'-phosphate → Phosphate + Pyridoxine | cytosol | 3.1.3.74 | NZ_CP040530_1_1236 | -
Pyridoxine kinase | ATP + Pyridoxine → ADP + H+ + Pyridoxine 5'-phosphate | cytosol | 2.7.1.35 | NZ_CP040530_1_2368 | -
Thiazole phosphate synthesis | ATP + L-Cysteine + 1-deoxy-D-xylulose 5-phosphate + L-Tyrosine → 4-Methyl-5-(2-phosphoethyl)-thiazole + L-Alanine + AMP + CO2 + H+ + H2O + Diphosphate + 4-Hydroxy-benzyl alcohol | cytosol | - | NZ_CP040530_1_1527 or NZ_CP040530_1_4581 or (NZ_CP040530_1_3364 and NZ_CP040530_1_3366) or (NZ_CP040530_1_1817 and NZ_CP040530_1_3364 and NZ_CP040530_1_3366) or (NZ_CP040530_1_3364 and NZ_CP040530_1_3366 and NZ_CP040530_1_3368) | -
Thiamine-phosphate diphosphorylase | 2-Methyl-4-amino-5-hydroxymethylpyrimidine diphosphate + 4-Methyl-5-(2-phosphoethyl)-thiazole + H+ → Diphosphate + Thiamin monophosphate | cytosol | 2.5.1.3 | NZ_CP040530_1_3367 or NZ_CP040530_1_3509 | -
Thiamine-phosphate kinase | ATP + Thiamin monophosphate → ADP + Thiamine diphosphate | cytosol | 2.7.4.16 | NZ_CP040530_1_4620 | -
Thiazole phosphate synthesis | ATP + Dehydroglycine + 1-deoxy-D-xylulose 5-phosphate + H+ + IscS with bound sulfur + NADPH → 4-Methyl-5-(2-phosphoethyl)-thiazole + AMP + CO2 + 2 H2O + IscS sulfur acceptor protein + NADP+ + Diphosphate | cytosol | - | NZ_CP040530_1_3363 or NZ_CP040530_1_3364 or (NZ_CP040530_1_3364 and NZ_CP040530_1_3368) | -
ISC Cysteine desulfuration | L-Cysteine + IscS sulfur acceptor protein → L-Alanine + IscS with bound sulfur | cytosol | - | - | -
Glutamyl-tRNA synthetase | ATP + L-Glutamate + TRNA (Glu) → AMP + L-Glutamyl-tRNA(Glu) + Diphosphate | cytosol | 6.1.1.24 | NZ_CP040530_1_608 | -
Glutamyl-tRNA reductase | L-Glutamyl-tRNA(Glu) + H+ + NADPH → L-Glutamate 1-semialdehyde + NADP+ + TRNA (Glu) | cytosol | 1.2.1.70 | - | -
Glutamate-1-semialdehyde aminotransferase | L-Glutamate 1-semialdehyde ⇌ 5-Amino-4-oxopentanoate | cytosol | 5.4.3.8 | - | -
Porphobilinogen synthase | 2 5-Amino-4-oxopentanoate → H+ + 2 H2O + Porphobilinogen | cytosol | 4.2.1.24 | - | -
Hydroxymethylbilane synthase | H2O + 4 Porphobilinogen → Hydroxymethylbilane + 4 Ammonium | cytosol | 4.3.1.8 | - | -
Uroporphyrinogen-III synthase | Hydroxymethylbilane → H2O + Uroporphyrinogen III | cytosol | 4.2.1.75 | - | -
Uroporphyrinogen methyltransferase | 2 S-Adenosyl-L-methionine + Uroporphyrinogen III → 2 S-Adenosyl-L-homocysteine + Dihydrosirohydrochlorin + H+ | cytosol | 2.1.1.107 | NZ_CP040530_1_131 | -
Sirohydrochlorin dehydrogenase (NAD) | Dihydrosirohydrochlorin + NAD+ → H+ + NADH + Sirohydrochlorin | cytosol | 1.3.1.76 | NZ_CP040530_1_131 | -
Sirohydrochlorin ferrochelatase | Fe2+ + Sirohydrochlorin → 3 H+ + Siroheme | cytosol | 4.99.1.4 | NZ_CP040530_1_131 | -
Uroporphyrinogen decarboxylase (uroporphyrinogen III) | 4 H+ + Uroporphyrinogen III → 4 CO2 + Coproporphyrinogen III | cytosol | 4.1.1.37 | - | -
Coproporphyrinogen oxidase (O2 required) | Coproporphyrinogen III + 2 H+ + O2 → 2 CO2 + 2 H2O + Protoporphyrinogen IX | cytosol | 1.3.3.3 | NZ_CP040530_1_27 | -
Protoporphyrinogen oxidase (aerobic) | 1.5 O2 + Protoporphyrinogen IX → 3 H2O + Protoporphyrin | cytosol | 1.3.3.4 | NZ_CP040530_1_1616 | -
Ferrochelatase | Fe2+ + Protoporphyrin → 2 H+ + Protoheme | cytosol | 4.99.1.1 | - | -
O-Phospho-4-hydroxy-L-threonine:2-oxoglutarate aminotransferase | L-Glutamate + 2-Oxo-3-hydroxy-4-phosphobutanoate ⇌ 2-Oxoglutarate + O-Phospho-4-hydroxy-L-threonine | cytosol | 2.6.1.52 | - | -
4-Hydroxy-L-threonine synthase | H2O + O-Phospho-4-hydroxy-L-threonine → 4-Hydroxy-L-threonine + Phosphate | cytosol | 4.2.3.1 | NZ_CP040530_1_261 | -
4-Hydroxy-L-threonine kinase | 4-Hydroxy-L-threonine + ATP → ADP + H+ + O-Phospho-4-hydroxy-L-threonine | cytosol | 2.7.1 | - | -
4-amino-2-methyl-5-phosphomethylpyrimidine synthetase | 5-amino-1-(5-phospho-D-ribosyl)imidazole + H2O → 4-Amino-2-methyl-5-phosphomethylpyrimidine + 2 Formate + 4 H+ | cytosol | - | NZ_CP040530_1_3365 | -
Phosphomethylpyrimidine kinase | 4-Amino-2-methyl-5-phosphomethylpyrimidine + ATP → 2-Methyl-4-amino-5-hydroxymethylpyrimidine diphosphate + ADP | cytosol | 2.7.4.7 | NZ_CP040530_1_3509 | -
4-amino-2-methyl-5-phosphomethylpyrimidine synthetase | 5-amino-1-(5-phospho-D-ribosyl)imidazole + H2O + NAD+ → 4-Amino-2-methyl-5-phosphomethylpyrimidine + 2 Formate + 3 H+ + NADH | cytosol | - | NZ_CP040530_1_3365 | -
Aspartate 1-decarboxylase | L-Aspartate + H+ → Beta-Alanine + CO2 | cytosol | 4.1.1.15 | NZ_CP040530_1_2216 | -
Pantothenate synthase | Beta-Alanine + ATP + (R)-Pantoate → AMP + H+ + (R)-Pantothenate + Diphosphate | cytosol | 6.3.2.1 | NZ_CP040530_1_2215 | -
Pantothenate kinase | ATP + (R)-Pantothenate → D-4'-Phosphopantothenate + ADP + H+ | cytosol | 2.7.1.33 | NZ_CP040530_1_2271 or NZ_CP040530_1_2895 | -
Phosphopantothenate-cysteine ligase | D-4'-Phosphopantothenate + CTP + L-Cysteine → N-((R)-4-Phosphopantothenoyl)-L-cysteine + CMP + H+ + Diphosphate | cytosol | 6.3.2.5 | NZ_CP040530_1_4095 | -
Phosphopantothenoylcysteine decarboxylase | N-((R)-4-Phosphopantothenoyl)-L-cysteine + H+ → CO2 + Pantetheine 4'-phosphate | cytosol | 4.1.1.36 | NZ_CP040530_1_4095 | -
Pantetheine-phosphate adenylyltransferase | ATP + H+ + Pantetheine 4'-phosphate → Dephospho-CoA + Diphosphate | cytosol | 2.7.7.3 | NZ_CP040530_1_906 | -
Dephospho-CoA kinase | ATP + Dephospho-CoA → ADP + CoA + H+ | cytosol | 2.7.1.24 | NZ_CP040530_1_2501 | -
L-aspartate oxidase | L-Aspartate + Ubiquinone-8 → H+ + Iminoaspartate + Ubiquinol-8 | cytosol | - | - | -
Quinolinate synthase | Dihydroxyacetone phosphate + Iminoaspartate → 2 H2O + Phosphate + Quinolinate | cytosol | 2.5.1.72 | NZ_CP040530_1_1041 | -
Nicotinate-nucleotide diphosphorylase (carboxylating) | 2 H+ + 5-Phospho-alpha-D-ribose 1-diphosphate + Quinolinate → CO2 + Nicotinate D-ribonucleotide + Diphosphate | cytosol | 2.4.2.19 | NZ_CP040530_1_4295 | -
Biotin synthase | Dethiobiotin + 2 Sulfur ⇌ Biotin + Hydrogen sulfide | cytosol | 2.8.1.6 | NZ_CP040530_1_4580 | -
3,4-Dihydroxy-2-butanone-4-phosphate synthase | D-Ribulose 5-phosphate → 3,4-dihydroxy-2-butanone 4-phosphate + Formate + H+ | cytosol | 4.1.99.12 | NZ_CP040530_1_276 | -
Riboflavin synthase | 4-(1-D-Ribitylamino)-5-aminouracil + 3,4-dihydroxy-2-butanone 4-phosphate → 6,7-Dimethyl-8-(1-D-ribityl)lumazine + 2 H2O + Phosphate | cytosol | 2.5.1.78 | NZ_CP040530_1_2158 or (NZ_CP040530_1_2158 and NZ_CP040530_1_4048) | -
Riboflavin synthase | 2 6,7-Dimethyl-8-(1-D-ribityl)lumazine → 4-(1-D-Ribitylamino)-5-aminouracil + Riboflavin | cytosol | 2.5.1.9 | NZ_CP040530_1_2158 or (NZ_CP040530_1_2158 and NZ_CP040530_1_4048) | -
Flavin reductase | H+ + NADPH + Riboflavin → NADP+ + Reduced riboflavin | cytosol | 1.5.1.41 | NZ_CP040530_1_4047 | -
Flavin reductase (NAD) | H+ + NADH + Riboflavin → NAD+ + Reduced riboflavin | cytosol | 1.5.1.41 | NZ_CP040530_1_4047 | -
Riboflavin kinase | ATP + Riboflavin → ADP + FMN + H+ | cytosol | 2.7.1.26 | NZ_CP040530_1_399 | -
FMN adenylyltransferase | ATP + FMN + H+ → FAD + Diphosphate | cytosol | 2.7.7.2 | NZ_CP040530_1_399 | -
FMN reductase | FMN + H+ + NADH → Reduced FMN + NAD+ | cytosol | 1.5.1.42 | NZ_CP040530_1_4812 | -
2 3 dihydroxybenzoylserine hydrolase | 2,3-dihydroxybenzoylserine + H2O → 2,3-Dihydroxybenzoate + H+ + L-Serine | cytosol | - | - | -
2,3-dihydroxybenzoate adenylate synthase | 2,3-Dihydroxybenzoate + ATP → (2,3-Dihydroxybenzoyl)adenylate + Diphosphate | cytosol | 2.7.7.58 | - | -
Enterochelin synthase | 3 (2,3-Dihydroxybenzoyl)adenylate + 3 L-seryl-AMP → 6 AMP + Enterochelin + 6 H+ | cytosol | - | - | -
(L-seryl)adenylate synthase | ATP + H+ + L-Serine ⇌ Diphosphate + L-seryl-AMP | cytosol | - | - | -
Erythrose 4-phosphate dehydrogenase | D-Erythrose 4-phosphate + H2O + NAD+ ⇌ 4-Phospho-D-erythronate + 2 H+ + NADH | cytosol | 1.2.1.72 | NZ_CP040530_1_2168 | -
Erythronate 4-phosphate (4per) dehydrogenase | 4-Phospho-D-erythronate + NAD+ ⇌ H+ + NADH + 2-Oxo-3-hydroxy-4-phosphobutanoate | cytosol | 1.1.1.290 | NZ_CP040530_1_1245 or NZ_CP040530_1_3878 | -
GDP diphosphokinase | ATP + GDP → AMP + H+ + Guanosine 3',5'-bis(diphosphate) | cytosol | 2.7.6.5 | NZ_CP040530_1_1895 | -
Guanosine-3',5'-bis(diphosphate) 3'-diphosphatase | H2O + Guanosine 3',5'-bis(diphosphate) → GDP + Diphosphate | cytosol | 3.1.7.2 | NZ_CP040530_1_1895 or NZ_CP040530_1_2256 | -
Glutathione oxidoreductase | Oxidized glutathione + H+ + NADPH ⇌ 2 Reduced glutathione + NADP+ | cytosol | 1.8.1.7 | NZ_CP040530_1_4277 | -
GTP cyclohydrolase I | GTP + H2O → 2-Amino-4-hydroxy-6-(erythro-1,2,3-trihydroxypropyl)dihydropteridine triphosphate + Formate + H+ | cytosol | 3.5.4.16 | NZ_CP040530_1_1826 or NZ_CP040530_1_4299 | -
Dihydroneopterin triphosphate pyrophosphatase | 2-Amino-4-hydroxy-6-(erythro-1,2,3-trihydroxypropyl)dihydropteridine triphosphate + H2O → Dihydroneopterin monophosphate + H+ + Diphosphate | cytosol | 3.6.1.67 | NZ_CP040530_1_4593 | -
Dihydroneopterin monophosphate dephosphorylase | Dihydroneopterin monophosphate + H2O → Dihydroneopterin + Phosphate | cytosol | 3.6.1.- | NZ_CP040530_1_2826 or NZ_CP040530_1_4593 | -
Dihydroneopterin aldolase reversible | Dihydroneopterin ⇌ 6-hydroxymethyl dihydropterin + Glycolaldehyde | cytosol | 4.1.2.25 | NZ_CP040530_1_4396 or NZ_CP040530_1_7 | -
6-hydroxymethyl-dihydropterin pyrophosphokinase | 6-hydroxymethyl dihydropterin + ATP → 6-hydroxymethyl-dihydropterin pyrophosphate + AMP + H+ | cytosol | 2.7.6.3 | NZ_CP040530_1_1096 | -
GTP cyclohydrolase II (25drapp) | GTP + 3 H2O → 2,5-Diamino-6-(ribosylamino)-4-(3H)-pyrimidinone 5'-phosphate + Formate + 2 H+ + Diphosphate | cytosol | 3.5.4.25 | NZ_CP040530_1_276 | -
Diaminohydroxyphosphoribosylaminopryrimidine deaminase (25drapp) | 2,5-Diamino-6-(ribosylamino)-4-(3H)-pyrimidinone 5'-phosphate + H+ + H2O → 5-Amino-6-(5'-phosphoribosylamino)uracil + Ammonium | cytosol | 3.5.4.26 | NZ_CP040530_1_1615 | -
5-amino-6-(5-phosphoribosylamino)uracil reductase | 5-Amino-6-(5'-phosphoribosylamino)uracil + H+ + NADPH → 5-Amino-6-(5'-phosphoribitylamino)uracil + NADP+ | cytosol | 1.1.1.193 | NZ_CP040530_1_1615 or NZ_CP040530_1_2158 | -
Pyrimidine phosphatase | 5-Amino-6-(5'-phosphoribitylamino)uracil + H2O → 4-(1-D-Ribitylamino)-5-aminouracil + Phosphate | cytosol | 3.1.3.- | NZ_CP040530_1_2158 | -
GTP diphosphokinase | ATP + GTP → AMP + Guanosine 3'-diphosphate 5'-triphosphate + H+ | cytosol | 2.7.6.5 | NZ_CP040530_1_1895 | -
Guanosine 3'-diphosphate 5'-triphosphate 3'-diphosphatase | Guanosine 3'-diphosphate 5'-triphosphate + H2O → GTP + Diphosphate | cytosol | 3.1.7.2 | NZ_CP040530_1_1895 or NZ_CP040530_1_2256 | -
Hydroxymethylpyrimidine kinase (ATP) | 4-Amino-5-hydroxymethyl-2-methylpyrimidine + ATP → 4-Amino-2-methyl-5-phosphomethylpyrimidine + ADP + H+ | cytosol | 2.7.1.49 | NZ_CP040530_1_3509 | -
Isochorismate synthase | Chorismate ⇌ Isochorismate | cytosol | 5.4.4.2 | NZ_CP040530_1_2609 | -
Lipoyl(octanoyl) transferase | H+ + Octanoyl-ACP (n-C8:0ACP) → Acyl carrier protein + Octanoate (protein bound) | cytosol | - | NZ_CP040530_1_3819 | -
Lipoate synthase | [4Fe-4S] iron-sulfur cluster + 2 S-Adenosyl-L-methionine + H+ + NAD+ + Octanoate (protein bound) → [2Fe-2S] iron-sulfur cluster + 2 5'-Deoxyadenosine + 2 Fe2+ + Lipoate (protein bound) + 2 L-Methionine + NADH | cytosol | - | NZ_CP040530_1_2095 | -
Biotin synthase | [2Fe-2S] iron-sulfur cluster + S-Adenosyl-L-methionine + Dethiobiotin → [2Fe-1S] desulfurated iron-sulfur cluster + Biotin + 5'-Deoxyadenosine + H+ + L-Methionine | cytosol | - | - | -
SUF [2Fe-2S] regeneration | [2Fe-1S] desulfurated iron-sulfur cluster + ATP + H2O + SufBCD scaffold complex + SufSE with bound sulfur → ADP + 5 H+ + Phosphate + SufBCD with bound [2Fe-2S] cluster + SufSE sulfur acceptor complex | cytosol | - | (NZ_CP040530_1_1291 and NZ_CP040530_1_1292 and NZ_CP040530_1_405) or (NZ_CP040530_1_1290 and NZ_CP040530_1_1291 and NZ_CP040530_1_1292 and NZ_CP040530_1_405) or (NZ_CP040530_1_1291 and NZ_CP040530_1_1292 and NZ_CP040530_1_1293 and NZ_CP040530_1_405) or (NZ_CP040530_1_1290 and NZ_CP040530_1_1291 and NZ_CP040530_1_1292 and NZ_CP040530_1_1293 and NZ_CP040530_1_405) | -
SUF [2Fe-2S] Synthesis II | ATP + FADH2 + 2 Fe2+ + H2O + SufBCD with bound [2Fe-2S] cluster + 2 SufSE with bound sulfur → ADP + FAD + 7 H+ + Phosphate + SufBCD with two bound [2Fe-2S] clusters + 2 SufSE sulfur acceptor complex | cytosol | - | (NZ_CP040530_1_1291 and NZ_CP040530_1_1292 and NZ_CP040530_1_405) or (NZ_CP040530_1_1290 and NZ_CP040530_1_1291 and NZ_CP040530_1_1292 and NZ_CP040530_1_405) or (NZ_CP040530_1_1291 and NZ_CP040530_1_1292 and NZ_CP040530_1_1293 and NZ_CP040530_1_405) or (NZ_CP040530_1_1290 and NZ_CP040530_1_1291 and NZ_CP040530_1_1292 and NZ_CP040530_1_1293 and NZ_CP040530_1_405) | -
SUF [4Fe-4S] Reduction | FADH2 + 2 H+ + SufBCD with two bound [2Fe-2S] clusters → FAD + SufBCD with bound [4Fe-4S] cluster | cytosol | - | (NZ_CP040530_1_1291 and NZ_CP040530_1_1292) or (NZ_CP040530_1_1290 and NZ_CP040530_1_1291 and NZ_CP040530_1_1292) | -
SUF [4Fe-4S] Transfer | 4 H+ + SufBCD with bound [4Fe-4S] cluster → [4Fe-4S] iron-sulfur cluster + SufBCD scaffold complex | cytosol | - | NZ_CP040530_1_1290 and NZ_CP040530_1_1291 and NZ_CP040530_1_1292 | -
SUF Cysteine desulfuration | L-Cysteine + SufSE sulfur acceptor complex → L-Alanine + SufSE with bound sulfur | cytosol | - | NZ_CP040530_1_405 or (NZ_CP040530_1_1293 and NZ_CP040530_1_405) | -
SUF [2Fe-2S] Transfer | 4 H+ + SufBCD with bound [2Fe-2S] cluster → [2Fe-2S] iron-sulfur cluster + SufBCD scaffold complex | cytosol | - | NZ_CP040530_1_1290 and NZ_CP040530_1_1291 and NZ_CP040530_1_1292 | -
5'-deoxyadenosine nuclosidase | 5'-Deoxyadenosine + H2O → 5'-deoxyribose + Adenine | cytosol | - | NZ_CP040530_1_2361 | -
3-methyl-2-oxobutanoate hydroxymethyltransferase | 3-Methyl-2-oxobutanoate + H2O + 5,10-Methylenetetrahydrofolate → 2-Dehydropantoate + 5,6,7,8-Tetrahydrofolate | cytosol | 2.1.2.11 | NZ_CP040530_1_3415 | -
2-dehydropantoate 2-reductase | 2-Dehydropantoate + H+ + NADPH → NADP+ + (R)-Pantoate | cytosol | 1.1.1.169 | - | -
NAD diphosphatase | H2O + NAD+ → AMP + 2 H+ + NMN | cytosol | 3.6.1.9 | NZ_CP040530_1_3612 or NZ_CP040530_1_4279 | -
Nicotinamide-nucleotide adenylyltransferase | ATP + H+ + NMN → NAD+ + Diphosphate | cytosol | 2.7.7.18 | NZ_CP040530_1_4753 or NZ_CP040530_1_678 | -
NAD kinase | ATP + NAD+ → ADP + H+ + NADP+ | cytosol | 2.7.1.23 | NZ_CP040530_1_1812 | -
NAD synthase (nh3) | ATP + Deamino-NAD+ + Ammonium → AMP + H+ + NAD+ + Diphosphate | cytosol | 6.3.1.5 | NZ_CP040530_1_2916 | -
Octanoate non-lipoylated apo domain ligase | ATP + H+ + Octanoate (n-C8:0) → AMP + Octanoate (protein bound) + Diphosphate | cytosol | - | NZ_CP040530_1_3020 | -
Pyridoxamine kinase | ATP + Pyridoxamine → ADP + H+ + Pyridoxamine 5'-phosphate | cytosol | 2.7.1.35 | NZ_CP040530_1_2368 | -
Ribosylnicotinamide kinase | ATP + N Ribosylnicotinamide C11H15N2O5 → ADP + H+ + NMN | cytosol | 2.7.1.22 | NZ_CP040530_1_958 | -
O-succinylbenzoate-CoA synthase | 2-Succinyl-6-hydroxy-2,4-cyclohexadiene-1-carboxylate → H2O + O-Succinylbenzoate | cytosol | 4.2.1.113 | NZ_CP040530_1_2612 | -
O-succinylbenzoate-CoA ligase | ATP + CoA + O-Succinylbenzoate → AMP + Diphosphate + O-Succinylbenzoyl-CoA | cytosol | 6.2.1.26 | NZ_CP040530_1_2613 | -
Naphthoate synthase | O-Succinylbenzoyl-CoA → CoA + 1,4-Dihydroxy-2-naphthoate | cytosol | 4.1.3.36 | NZ_CP040530_1_2611 | -
Tyrosine lyase | S-Adenosyl-L-methionine + NADPH + L-Tyrosine → P-Cresol + 5'-Deoxyadenosine + Dehydroglycine + H+ + L-Methionine + NADP+ | cytosol | 4.1.99.19 | NZ_CP040530_1_3366 | -

Genes: NZ_CP040530_1_261, NZ_CP040530_1_2361, NZ_CP040530_1_3139, NZ_CP040530_1_3487, NZ_CP040530_1_3239, NZ_CP040530_1_3486, NZ_CP040530_1_3456, NZ_CP040530_1_2119, NZ_CP040530_1_3365, NZ_CP040530_1_1615, NZ_CP040530_1_2158, NZ_CP040530_1_2216, NZ_CP040530_1_4580, NZ_CP040530_1_3336, NZ_CP040530_1_27, NZ_CP040530_1_276, NZ_CP040530_1_4793, NZ_CP040530_1_4067, NZ_CP040530_1_4757, NZ_CP040530_1_4396, NZ_CP040530_1_7, NZ_CP040530_1_1534, NZ_CP040530_1_1143, NZ_CP040530_1_4803, NZ_CP040530_1_2251, NZ_CP040530_1_4806, NZ_CP040530_1_2826, NZ_CP040530_1_4593, NZ_CP040530_1_2501, NZ_CP040530_1_4744, NZ_CP040530_1_1998, NZ_CP040530_1_4137, NZ_CP040530_1_2168, NZ_CP040530_1_4047, NZ_CP040530_1_399, NZ_CP040530_1_4812, NZ_CP040530_1_1895, NZ_CP040530_1_2256, NZ_CP040530_1_608, NZ_CP040530_1_4277, NZ_CP040530_1_1826, NZ_CP040530_1_4299, NZ_CP040530_1_3509, NZ_CP040530_1_1096, NZ_CP040530_1_2609, NZ_CP040530_1_1866, NZ_CP040530_1_3819, NZ_CP040530_1_2095, NZ_CP040530_1_3224, NZ_CP040530_1_1779, NZ_CP040530_1_1818, NZ_CP040530_1_4389, NZ_CP040530_1_746, NZ_CP040530_1_3415, NZ_CP040530_1_3612, NZ_CP040530_1_4279, NZ_CP040530_1_1812, NZ_CP040530_1_2916, NZ_CP040530_1_4753, NZ_CP040530_1_678, NZ_CP040530_1_4295, NZ_CP040530_1_2611, NZ_CP040530_1_3020, NZ_CP040530_1_2215, NZ_CP040530_1_2288, NZ_CP040530_1_4311, NZ_CP040530_1_1813, NZ_CP040530_1_2279, NZ_CP040530_1_1236, NZ_CP040530_1_1245, NZ_CP040530_1_3878, NZ_CP040530_1_2271, NZ_CP040530_1_2895, NZ_CP040530_1_4095, NZ_CP040530_1_1616, NZ_CP040530_1_906, NZ_CP040530_1_2368, NZ_CP040530_1_2608, NZ_CP040530_1_1041, NZ_CP040530_1_4048, NZ_CP040530_1_958, NZ_CP040530_1_1291, NZ_CP040530_1_1292, NZ_CP040530_1_405, NZ_CP040530_1_1290, NZ_CP040530_1_1293, NZ_CP040530_1_131, NZ_CP040530_1_2613, NZ_CP040530_1_2612, NZ_CP040530_1_1527, NZ_CP040530_1_4581, NZ_CP040530_1_3364, NZ_CP040530_1_3366, NZ_CP040530_1_1817, NZ_CP040530_1_3368, NZ_CP040530_1_3363, NZ_CP040530_1_4620, NZ_CP040530_1_3367, NZ_CP040530_1_1613

Subsystem: Cofactor and Prosthetic Group Biosynthesis